# Biosynthesis of various plant secondary metabolites - Curtobacterium sp. C1
KEGG pathway curz00999
Organism: Curtobacterium sp. C1 (Prokaryotes > Bacteria > Actinomycetota > Curtobacterium)
Projected from a reference pathway through KEGG orthologs, so not all of it need apply to this organism.
Only part of this genome's gene assignments is listed here.
Class: Metabolism > Biosynthesis of other secondary metabolites

Reactions
  L-Methionine => S-Adenosyl-L-methionine. Orthophosphate + Diphosphate + S-Adenosyl-L-methionine <=> ATP + L-Methionine + H2O (R00177, EC 2.5.1.6). Catalysed by S-adenosylmethionine synthetase: metK (LQK89_09140).
  cis-beta-D-Glucosyl-2-hydroxycinnamate => cis-2-Hydroxycinnamate. cis-beta-D-Glucosyl-2-hydroxycinnamate + H2O <=> cis-2-Hydroxycinnamate + D-Glucose (R04998, EC 3.2.1.21). Catalysed by beta-glucosidase: LQK89_01990.
